A KEGG organism pathway
Organism: Sinorhizobium sp. RAC02 (Prokaryotes > Bacteria > Alphaproteobacteria > Sinorhizobium)
Genes are placed on KEGG's reference pathway by orthology. The organism may not use every step.

Reactions
* 4-Methylcatechol => 3-Methyl-cis,cis-hexadienedioate. 4-Methylcatechol + Oxygen <=> 3-Methyl-cis,cis-hexadienedioate (R05299, EC 1.13.11.1). Catalysed by catechol 1,2-dioxygenase: BSY16_5914.
* 3-Chloro-2-methyldienelactone => 3-Chloro-2-methylmaleylacetate. 3-Chloro-2-methyldienelactone + H2O <=> 3-Chloro-2-methylmaleylacetate (R09220, EC 3.1.1.45). Catalysed by carboxymethylenebutenolidase: BSY16_2234.
* 2-Chloro-5-methyl-cis-dienelactone => 2-Chloro-5-methylmaleylacetate. 2-Chloro-5-methyl-cis-dienelactone + H2O <=> 2-Chloro-5-methylmaleylacetate (R09222, EC 3.1.1.45). Catalysed by carboxymethylenebutenolidase: BSY16_2234.
* 2-Chloro-5-methylmaleylacetate => 5-Methylmaleylacetate. 2-Chloro-5-methylmaleylacetate + NADH + H+ <=> 5-Methylmaleylacetate + NAD+ + Hydrochloric acid (R09223, EC 1.3.1.32). Catalysed by maleylacetate reductase: macA (BSY16_5880).
* 5-Methylmaleylacetate => 2-Methyl-3-oxoadipate. 5-Methylmaleylacetate + NADH + H+ <=> 2-Methyl-3-oxoadipate + NAD+ (R09224, EC 1.3.1.32). Catalysed by maleylacetate reductase: macA.

Compounds on the reference map, across all species
Succinyl-CoA; 4-Hydroxybenzoate; Benzoate; 3,4-Dihydroxybenzoate; Benzaldehyde; Benzoyl-CoA; Benzyl alcohol; 3-Hydroxybenzoate; 4-Hydroxybenzaldehyde; Toluene; 3-Cresol; 4-Cresol; o-Cresol; 4-Sulfobenzoate; 2,3-Dihydroxytoluene; 3-Hydroxybenzaldehyde; 3-Hydroxybenzyl alcohol; 3-Methyl-cis,cis-hexadienedioate; 3-Methylmuconolactone; 4-Methylmuconolactone; Toluene-cis-dihydrodiol; Toluene-4-sulfonate; 4-Sulfobenzyl alcohol; 4-Sulfobenzaldehyde; 4-Methylcatechol; Benzylsuccinate; Benzylsuccinyl-CoA; E-Phenylitaconyl-CoA; (2S)-[(R)-Hydroxy(phenyl)methyl]succinyl-CoA; (S)-2-Benzoylsuccinyl-CoA; 2,4-Dimethylphenol; 2,4-Dichlorotoluene; 4,6-Dichloro-3-methyl-cis-1,2-dihydroxycyclohexa-3,5-diene; 4,6-Dichloro-3-methylcatechol; 3,5-Dichloro-2-methylmuconate; 2-Chloro-5-methyl-cis-dienelactone; 2-Chloro-5-methylmaleylacetate; 5-Methylmaleylacetate; 2-Methyl-3-oxoadipate; 3,5-Dichloro-2-methylmuconolactone; 3-Chloro-2-methyldienelactone; 3-Chloro-2-methylmaleylacetate; 4-Methyl-3-oxoadipate-enol-lactone; 4-Methyl-3-oxoadipate; 4-Hydroxy-3-methylbenzaldehyde; 4-Hydroxy-3-methylbenzoate; 4-Hydroxyisophthalate

This pathway is Toluene degradation - Sinorhizobium sp. RAC02.
KEGG pathway six00623
Class: Metabolism > Xenobiotics biodegradation and metabolism

Related pathways
* Benzoate degradation; Xylene degradation
